Pathway: Metabolic pathways - Panthera uncia (snow leopard) (part 7 of 14)
KEGG pathway puc01100
Organism: Panthera uncia (snow leopard) (Eukaryotes > Animals > Mammals > Carnivora)
Genes are placed on KEGG's reference pathway by orthology. The organism may not use every step.

[Further reactions]
  Citrate <=> Acetyl-CoA. ATP + Citrate + CoA <=> ADP + Orthophosphate + Acetyl-CoA + Oxaloacetate (R00352, EC 2.3.3.8). Catalysed by ATP citrate (pro-S)-lyase: ACLY (125926539).
  (2S)-Ethylmalonyl-CoA <=> (2R)-Ethylmalonyl-CoA (R09979, EC 5.1.99.1). Catalysed by methylmalonyl-CoA/ethylmalonyl-CoA epimerase: MCEE.
  2-Oxoglutarate <=> L-Glutamate. L-Glutamate + NADP+ + H2O <=> 2-Oxoglutarate + Ammonia + NADPH + H+ (R00248, EC 1.4.1.3). Catalysed by glutamate dehydrogenase (NAD(P)+): GLUD1 (125933323).
  D-Erythrose 4-phosphate + Glycerone phosphate <=> Sedoheptulose 1,7-bisphosphate. Sedoheptulose 1,7-bisphosphate <=> Glycerone phosphate + D-Erythrose 4-phosphate (R01829, EC 4.1.2.13). Catalysed by fructose-bisphosphate aldolase, class I: ALDOB, ALDOC, ALDOA.
  3-Methyl-2-oxobutanoic acid <=> L-Valine. L-Valine + 2-Oxoglutarate <=> 3-Methyl-2-oxobutanoic acid + L-Glutamate (R01214, EC 2.6.1.42). Catalysed by branched-chain amino acid aminotransferase: BCAT2, BCAT1.
  (S)-3-Methyl-2-oxopentanoic acid <=> L-Isoleucine. L-Isoleucine + 2-Oxoglutarate <=> (S)-3-Methyl-2-oxopentanoic acid + L-Glutamate (R02199, EC 2.6.1.42). Catalysed by branched-chain amino acid aminotransferase: BCAT2, BCAT1.
  D-Glycerate <=> 2-Phospho-D-glycerate. D-Glycerate + ATP <=> 2-Phospho-D-glycerate + ADP (R08572, EC 2.7.1.165). Catalysed by glycerate 2-kinase: GLYCTK (125929441).
  L-Glutamate <=> L-Glutamyl-tRNA(Glu). tRNA(Glu) + L-Glutamate + ATP <=> L-Glutamyl-tRNA(Glu) + Diphosphate + AMP (R05578, EC 6.1.1.17). Catalysed by glutamyl-tRNA synthetase: EARS2 (125927961); bifunctional glutamyl/prolyl-tRNA synthetase: EPRS1 (125925530).
  Malonyl-[acp] methyl ester <=> 3-Ketoglutaryl-[acp] methyl ester. Malonyl-[acp] methyl ester + Malonyl-[acyl-carrier protein] <=> 3-Ketoglutaryl-[acp] methyl ester + CO2 + Acyl-carrier protein (R10115, EC 2.3.1.179). Catalysed by 3-oxoacyl-[acyl-carrier-protein] synthase II: OXSM.
  Glutaryl-[acp] methyl ester <=> 3-Ketopimeloyl-[acp] methyl ester. Glutaryl-[acp] methyl ester + Malonyl-[acyl-carrier protein] <=> 3-Ketopimeloyl-[acp] methyl ester + CO2 + Acyl-carrier protein (R10119, EC 2.3.1.179). Catalysed by 3-oxoacyl-[acyl-carrier-protein] synthase II: OXSM.
  Uridine <=> alpha-D-Ribose 1-phosphate. Uridine + Orthophosphate <=> Uracil + alpha-D-Ribose 1-phosphate (R01876, EC 2.4.2.3). Catalysed by uridine phosphorylase: UPP1 (125929762).
  Riboflavin <=> FMN. ATP + Riboflavin <=> ADP + FMN (R00549, EC 2.7.1.26). Catalysed by riboflavin kinase: RFK (125925240).
  FMN <=> FAD. ATP + FMN <=> Diphosphate + FAD (R00161, EC 2.7.7.2). Catalysed by FAD synthetase: FLAD1 (125925720).
  5-Methoxy-2-methyl-3-(all-trans-polyprenyl)benzene-1,4-diol <=> 3-Demethylubiquinol. 5-Methoxy-2-methyl-3-(all-trans-polyprenyl)benzene-1,4-diol + Reduced acceptor + Oxygen <=> 3-Demethylubiquinol + Acceptor + H2O (R12067, EC 1.14.99.60). Catalysed by 3-demethoxyubiquinol 3-hydroxylase: COQ7.
  L-Cystathionine <=> L-Homocysteine. L-Cystathionine + H2O <=> L-Homocysteine + Ammonia + Pyruvate (R01286, EC 4.4.1.13). Catalysed by kynurenine---oxoglutarate transaminase / cysteine-S-conjugate beta-lyase / glutamine---phenylpyruvate transaminase: KYAT3 (125912430), KYAT1 (125922124).
  L-Homocysteine <=> L-Methionine. 5-Methyltetrahydrofolate + L-Homocysteine <=> Tetrahydrofolate + L-Methionine (R00946, EC 2.1.1.13). Catalysed by 5-methyltetrahydrofolate--homocysteine methyltransferase: MTR (125933230).
  Cob(II)yrinate a,c diamide <=> Adenosyl cobyrinate a,c diamide. 2 ATP + 2 Cob(II)yrinate a,c diamide + [Reduced NADPH---hemoprotein reductase] <=> 2 Triphosphate + 2 Adenosyl cobyrinate a,c diamide + [Oxidized NADPH---hemoprotein reductase] (R12184, EC 2.5.1.17). Catalysed by cob(I)alamin adenosyltransferase: MMAB (125914048).
  5-Carboxy-2-pentenoyl-CoA <=> (3S)-3-Hydroxyadipyl-CoA. 5-Carboxy-2-pentenoyl-CoA + H2O <=> (3S)-3-Hydroxyadipyl-CoA (R06942, EC 4.2.1.17). Catalysed by enoyl-CoA hydratase: ECHS1; enoyl-CoA hydratase / 3-hydroxyacyl-CoA dehydrogenase / 3,2-trans-enoyl-CoA isomerase: EHHADH; enoyl-CoA hydratase / long-chain 3-hydroxyacyl-CoA dehydrogenase: HADHA.
  (3S)-3-Hydroxyadipyl-CoA <=> 3-Oxoadipyl-CoA. (3S)-3-Hydroxyadipyl-CoA + NAD+ <=> 3-Oxoadipyl-CoA + NADH + H+ (R06941, EC 1.1.1.35). Catalysed by 3-hydroxyacyl-CoA dehydrogenase: HADH; enoyl-CoA hydratase / 3-hydroxyacyl-CoA dehydrogenase / 3,2-trans-enoyl-CoA isomerase: EHHADH.
  D-Fructose 6-phosphate <=> D-Mannose 6-phosphate. D-Mannose 6-phosphate <=> D-Fructose 6-phosphate (R00772, EC 5.3.1.8). Catalysed by mannose-6-phosphate isomerase: MPI (125910164).
  L-Galactose <=> L-Galactono-1,4-lactone. L-Galactose + NAD+ <=> L-Galactono-1,4-lactone + NADH + H+ (R07675, EC 1.1.1.122). Catalysed by D-threo-aldose 1-dehydrogenase: HSD17B14 (125915210).
  Oxaloacetate <=> L-Aspartate. L-Aspartate + 2-Oxoglutarate <=> Oxaloacetate + L-Glutamate (R00355, EC 2.6.1.1). Catalysed by aspartate aminotransferase, cytoplasmic: GOT1L1, GOT1; aspartate aminotransferase, mitochondrial: GOT2.
  Pyruvate <=> L-Alanine. L-Alanine + 2-Oxoglutarate <=> Pyruvate + L-Glutamate (R00258, EC 2.6.1.2). Catalysed by alanine transaminase: GPT2 (125915216), GPT (125924289).
  L-Glutamate <=> N-Acetyl-L-glutamate. Acetyl-CoA + L-Glutamate <=> CoA + N-Acetyl-L-glutamate (R00259, EC 2.3.1.1). Catalysed by N-acetylglutamate synthase: NAGS (125926615).
  7,8-Dihydroneopterin 3'-triphosphate <=> 6-Carboxy-5,6,7,8-tetrahydropterin. 7,8-Dihydroneopterin 3'-triphosphate + H2O <=> 6-Carboxy-5,6,7,8-tetrahydropterin + Acetaldehyde + Triphosphate (R09959, EC 4.1.2.50). Catalysed by 6-pyruvoyltetrahydropterin/6-carboxytetrahydropterin synthase: PTS.
  Acetate <=> Acetyl-CoA. ATP + Acetate + CoA <=> AMP + Diphosphate + Acetyl-CoA (R00235, EC 6.2.1.1). Catalysed by acetyl-CoA synthetase: ACSS1 (125936173), ACSS2 (125936685).
  2-Oxo-3-hydroxy-4-phosphobutanoate <=> O-Phospho-4-hydroxy-L-threonine. O-Phospho-4-hydroxy-L-threonine + 2-Oxoglutarate <=> 2-Oxo-3-hydroxy-4-phosphobutanoate + L-Glutamate (R05085, EC 2.6.1.52). Catalysed by phosphoserine aminotransferase: PSAT1.
  Pyridoxine phosphate <=> Pyridoxal phosphate. Pyridoxine phosphate + Oxygen <=> Hydrogen peroxide + Pyridoxal phosphate (R00278, EC 1.4.3.5). Catalysed by pyridoxamine 5'-phosphate oxidase: PNPO (125927308).
  Thiamin monophosphate <=> Thiamine. Thiamin monophosphate + H2O <=> Thiamine + Orthophosphate (R02135, EC 3.1.3.1, 3.1.3.2). Catalysed by alkaline phosphatase: ALPI, ALPL; low molecular weight phosphotyrosine protein phosphatase: ACP1 (125937736).
  Thiamine <=> Thiamin diphosphate. ATP + Thiamine <=> AMP + Thiamin diphosphate (R00619, EC 2.7.6.2). Catalysed by thiamine pyrophosphokinase: TPK1 (125930273).
  L-Tryptophan <=> Tryptamine. L-Tryptophan <=> Tryptamine + CO2 (R00685, EC 4.1.1.105, 4.1.1.28). Catalysed by aromatic-L-amino-acid/L-tryptophan decarboxylase: DDC.
  2-trans,6-trans-Farnesal <=> Farnesoic acid. 2-trans,6-trans-Farnesal + NAD+ + H2O <=> Farnesoic acid + NADH + H+ (R08146, EC 1.2.1.3). Catalysed by aldehyde dehydrogenase (NAD+): ALDH2, ALDH16A1, ALDH1B1, ALDH3A2.
  L-Threonine <=> 2-Oxobutanoate. L-Threonine <=> 2-Oxobutanoate + Ammonia (R00996, EC 4.3.1.19). Catalysed by L-serine/L-threonine ammonia-lyase: SDSL (125914157), SDS (125914159).
  L-Cystathionine <=> L-Cysteine. L-Cystathionine + H2O <=> L-Cysteine + Ammonia + 2-Oxobutanoate (R01001, EC 4.4.1.1). Catalysed by cystathionine gamma-lyase: CTH (125912516).
  L-Tyrosine <=> Tyramine. L-Tyrosine <=> Tyramine + CO2 (R00736, EC 4.1.1.28). Catalysed by aromatic-L-amino-acid/L-tryptophan decarboxylase: DDC.
  Ammonia <=> L-Glutamine. ATP + L-Glutamate + Ammonia <=> ADP + Orthophosphate + L-Glutamine (R00253, EC 6.3.1.2). Catalysed by glutamine synthetase: 125924239, GLUL (125925251).
  (2R)-3-Sulfolactate <=> 3-Sulfopyruvate. (2R)-3-Sulfolactate + NAD+ <=> 3-Sulfopyruvate + NADH + H+ (R07136, EC 1.1.1.37). Catalysed by malate dehydrogenase: MDH1; malate dehydrogenase: MDH2.
  N-Acetylornithine <=> L-Ornithine. N-Acetylornithine + H2O <=> Acetate + L-Ornithine (R00669, EC 3.5.1.14). Catalysed by aminoacylase: ACY1 (125929428).
  L-Aspartate <=> beta-Alanine. L-Aspartate <=> beta-Alanine + CO2 (R00489, EC 4.1.1.11, 4.1.1.15). Catalysed by glutamate decarboxylase: 125914289, GAD2; sulfinoalanine decarboxylase / aspartate 1-decarboxylase: CSAD (125919111), GADL1 (125921664).
  Acetoacetate <=> (R)-3-Hydroxybutanoate. (R)-3-Hydroxybutanoate + NAD+ <=> Acetoacetate + NADH + H+ (R01361, EC 1.1.1.30). Catalysed by 3-hydroxybutyrate dehydrogenase: BDH1 (125921054).
  Sarcosine <=> Glycine. Sarcosine + H2O + Oxygen <=> Glycine + Formaldehyde + Hydrogen peroxide (R00610, EC 1.5.3.1). Catalysed by sarcosine oxidase / L-pipecolate oxidase: PIPOX (125926833).
  L-Serine <=> Pyruvate. L-Serine <=> Pyruvate + Ammonia (R00220, EC 4.3.1.17, 4.3.1.19). Catalysed by L-serine/L-threonine ammonia-lyase: SDSL, SDS.
  Spermine <=> 3-Aminopropanal. Spermine + Oxygen + H2O <=> Spermidine + 3-Aminopropanal + Hydrogen peroxide (R09076, EC 1.5.3.16). Catalysed by spermine oxidase: SMOX (125936776).
  3-Aminopropanal <=> beta-Alanine. 3-Aminopropanal + NAD+ + H2O <=> beta-Alanine + NADH + H+ (R00904, EC 1.2.1.3, 1.2.1.5). Catalysed by aldehyde dehydrogenase (NAD+): ALDH2, ALDH16A1, ALDH1B1, ALDH3A2; aldehyde dehydrogenase (NAD(P)+): ALDH3A1 (125927576), ALDH3B1 (125930343), ALDH3B2 (125930410); aldehyde dehydrogenase family 9 member A1: ALDH9A1; aldehyde dehydrogenase family 7 member A1: ALDH7A1.
  Caffeine <=> 1,7-Dimethylxanthine. Caffeine + NADPH + Oxygen + H+ <=> 1,7-Dimethylxanthine + NADP+ + Formaldehyde + H2O (R07939, EC 1.14.14.1). Catalysed by cytochrome P450 family 1 subfamily A2: 125910173.
  dTDP-glucose <=> dTDP-4-oxo-6-deoxy-D-glucose. dTDP-glucose <=> dTDP-4-oxo-6-deoxy-D-glucose + H2O (R06513, EC 4.2.1.46). Catalysed by dTDP-glucose 4,6-dehydratase: TGDS (125933907).
  N-Acetyl-alpha-D-galactosamine 1-phosphate <=> UDP-N-acetyl-D-galactosamine. UTP + N-Acetyl-alpha-D-galactosamine 1-phosphate <=> Diphosphate + UDP-N-acetyl-D-galactosamine (R10183, EC 2.7.7.83). Catalysed by UDP-N-acetylglucosamine/UDP-N-acetylgalactosamine diphosphorylase: UAP1L1, UAP1.
  Glycerone <=> Glycerone phosphate. ATP + Glycerone <=> ADP + Glycerone phosphate (R01011, EC 2.7.1.29). Catalysed by triose/dihydroxyacetone kinase / FAD-AMP lyase (cyclizing): TKFC (125932693).
  L-Arginine <=> Agmatine. L-Arginine <=> Agmatine + CO2 (R00566, EC 4.1.1.19). Catalysed by arginine decarboxylase: AZIN2 (125912801).
  (S)-Malate <=> Pyruvate + CO2. (S)-Malate + NADP+ <=> Pyruvate + CO2 + NADPH + H+ (R00216, EC 1.1.1.40). Catalysed by malate dehydrogenase (oxaloacetate-decarboxylating)(NADP+): ME3 (125938053), ME1 (125938662).
  Sulfate <=> Adenylyl sulfate. ATP + Sulfate <=> Diphosphate + Adenylyl sulfate (R00529, EC 2.7.7.4). Catalysed by 3'-phosphoadenosine 5'-phosphosulfate synthase: PAPSS2 (125933182).
  Adenylyl sulfate <=> 3'-Phosphoadenylyl sulfate. ATP + Adenylyl sulfate <=> ADP + 3'-Phosphoadenylyl sulfate (R00509, EC 2.7.1.25). Catalysed by 3'-phosphoadenosine 5'-phosphosulfate synthase: PAPSS2.
  2,5-Dioxopentanoate <=> 2-Oxoglutarate. 2,5-Dioxopentanoate + NADP+ + H2O <=> 2-Oxoglutarate + NADPH + H+ (R00264, EC 1.2.1.3). Catalysed by aldehyde dehydrogenase (NAD+): ALDH2, ALDH16A1, ALDH1B1, ALDH3A2.
  Phenylpyruvate <=> L-Phenylalanine. L-Phenylalanine + 2-Oxoglutarate <=> Phenylpyruvate + L-Glutamate (R00694, EC 2.6.1.1, 2.6.1.5). Catalysed by tyrosine aminotransferase: TAT; aspartate aminotransferase, cytoplasmic: GOT1L1, GOT1; aspartate aminotransferase, mitochondrial: GOT2.
  alpha-D-Glucose 6-phosphate <=> D-Glucose 1-phosphate. D-Glucose 1-phosphate <=> alpha-D-Glucose 6-phosphate (R00959, EC 5.4.2.2). Catalysed by phosphoglucomutase: PGM1; phosphoglucomutase / phosphopentomutase: PGM2 (125922703).
  L-Glutamate 5-semialdehyde <=> L-Glutamate. L-Glutamate 5-semialdehyde + NADP+ + H2O <=> L-Glutamate + NADPH + H+ (R13148, EC 1.2.1.88). Catalysed by 1-pyrroline-5-carboxylate dehydrogenase: ALDH4A1 (125913043).
  D-Mannose 6-phosphate <=> 3-Deoxy-D-glycero-D-galacto-non-2-ulopyranosonate 9-phosphate. Phosphoenolpyruvate + D-Mannose 6-phosphate + H2O <=> 3-Deoxy-D-glycero-D-galacto-non-2-ulopyranosonate 9-phosphate + Orthophosphate (R11439, EC 2.5.1.132). Catalysed by sialic acid synthase: NANS.
  3-Deoxy-D-glycero-D-galacto-non-2-ulopyranosonate <=> CMP-3-deoxy-D-glycero-D-galacto-non-2-ulopyranosonate. CTP + 3-Deoxy-D-glycero-D-galacto-non-2-ulopyranosonate <=> Diphosphate + CMP-3-deoxy-D-glycero-D-galacto-non-2-ulopyranosonate (R11441, EC 2.7.7.92). Catalysed by N-acylneuraminate/3-deoxy-D-glycero-D-galacto-nononate cytidylyltransferase: CMAS.
  UDP-glucuronate <=> UDP-D-xylose. UDP-glucuronate <=> UDP-D-xylose + CO2 (R01384, EC 4.1.1.35). Catalysed by UDP-glucuronate decarboxylase: UXS1 (125936883).
  myo-Inositol <=> D-Glucuronate. myo-Inositol + Oxygen <=> D-Glucuronate + H2O (R01184, EC 1.13.99.1). Catalysed by inositol oxygenase: MIOX (125920457).
  N-Acetyl-D-glucosamine <=> N-Acetyl-D-glucosamine 6-phosphate. ATP + N-Acetyl-D-glucosamine <=> ADP + N-Acetyl-D-glucosamine 6-phosphate (R01201, EC 2.7.1.59). Catalysed by N-acetylglucosamine kinase: NAGK (125937085).
  L-Ornithine <=> Putrescine. L-Ornithine <=> Putrescine + CO2 (R00670, EC 4.1.1.17). Catalysed by ornithine decarboxylase: 125916767, ODC1 (125937689).
  Lc3Cer <=> Paragloboside. UDP-D-galactose + Lc3Cer <=> UDP + Paragloboside (R05977, EC 2.4.1.275, 2.4.1.-). Catalysed by beta-1,4-galactosyltransferase 1: B4GALT1; beta-1,4-galactosyltransferase 2: B4GALT2; beta-1,4-galactosyltransferase 3: B4GALT3; beta-1,4-galactosyltransferase 4: B4GALT4 (125920984).
  Hexadecanoic acid <=> Palmitoyl-CoA. ATP + Hexadecanoic acid + CoA <=> AMP + Palmitoyl-CoA + Diphosphate (R01280, EC 6.2.1.3). Catalysed by long-chain-fatty-acid---CoA ligase: ACSL1 (125923892), ACSL4 (125931898), ACSL5 (125932977), ACSL6 (125935464); long-chain-fatty-acid---CoA ligase: ACSBG1 (125910852), 125928911, 125928912.
  Ubiquinone + NADH + H+ => Ubiquinol + NAD+. Ubiquinone + NADH + H+ + 4 H+ <=> Ubiquinol + NAD+ + 4 H+ (R11945, EC 7.1.1.2). Catalysed by NADH-ubiquinone oxidoreductase chain 1: ND1 (6262408); NADH-ubiquinone oxidoreductase chain 2: ND2 (6262405); NADH-ubiquinone oxidoreductase chain 3: ND3 (6262404); NADH-ubiquinone oxidoreductase chain 4: ND4 (6262403); NADH-ubiquinone oxidoreductase chain 4L: ND4L (6262406); NADH-ubiquinone oxidoreductase chain 5: ND5 (6262411); NADH-ubiquinone oxidoreductase chain 6: 125921742, ND6 (6262412); NADH dehydrogenase (ubiquinone) Fe-S protein 1: NDUFS1 (125911273); NADH dehydrogenase (ubiquinone) Fe-S protein 2: NDUFS2 (125925575); NADH dehydrogenase (ubiquinone) Fe-S protein 3: NDUFS3 (125912613); NADH dehydrogenase (ubiquinone) Fe-S protein 7: NDUFS7 (125928801); NADH dehydrogenase (ubiquinone) Fe-S protein 8: NDUFS8 (125930376), 125937793; NADH dehydrogenase (ubiquinone) flavoprotein 1: NDUFV1 (125930443); NADH dehydrogenase (ubiquinone) flavoprotein 2: NDUFV2 (125914817).
  Ubiquinone + Succinate <=> Ubiquinol + Fumarate (R13223, EC 1.3.5.1). Catalysed by succinate dehydrogenase (ubiquinone) flavoprotein subunit: SDHA; succinate dehydrogenase (ubiquinone) iron-sulfur subunit: SDHB.
  D-Ribose 5-phosphate <=> 5-Phospho-alpha-D-ribose 1-diphosphate. ATP + D-Ribose 5-phosphate <=> AMP + 5-Phospho-alpha-D-ribose 1-diphosphate (R01049, EC 2.7.6.1). Catalysed by ribose-phosphate pyrophosphokinase: PRPS1L1 (125930824), PRPS2 (125931477), PRPS1 (125932232).
  (Glc)3 (GlcNAc)2 (Man)9 (PP-Dol)1 + Protein asparagine <=> Dolichyl diphosphate + (Glc)3 (GlcNAc)2 (Man)9 (Asn)1. Protein asparagine + G00008 <=> Dolichyl diphosphate + G00009 (R05976, EC 2.4.99.18). Catalysed by dolichyl-diphosphooligosaccharide---protein glycosyltransferase subunit 4: OST4 (125937606); dolichyl-diphosphooligosaccharide---protein glycosyltransferase: STT3B (125922031), STT3A (125939308); dolichyl-diphosphooligosaccharide---protein glycosyltransferase subunit 1 (ribophorin I): RPN1 (125929693); dolichyl-diphosphooligosaccharide---protein glycosyltransferase subunit 2 (ribophorin II): RPN2 (125936634); dolichyl-diphosphooligosaccharide---protein glycosyltransferase subunit DAD1/OST2: DAD1 (125908831); dolichyl-diphosphooligosaccharide---protein glycosyltransferase subunit DDOST/WBP1: DDOST (125913721).
  ADP + Orthophosphate <=> ATP + H2O. ATP + H2O <=> ADP + Orthophosphate (R00086, EC 3.6.1.15, 3.6.1.5, 3.6.1.-). Catalysed by adenosinetriphosphatase: ENTPD2 (125923632); apyrase: ENTPD3 (125921406), ENTPD8 (125923918), ENTPD1 (125932830); nucleoside-triphosphatase: NTPCR (125932609).
  Malonyl-[acyl-carrier protein] + Hexadecanoyl-[acp] <=> 3-Oxostearoyl-[acp]. Hexadecanoyl-[acp] + Malonyl-[acyl-carrier protein] <=> 3-Oxostearoyl-[acp] + Acyl-carrier protein + CO2 (R07762, EC 2.3.1.179, 2.3.1.199). Catalysed by 3-oxoacyl-[acyl-carrier-protein] synthase II: OXSM; elongation of very long chain fatty acids protein 6: ELOVL6 (125923025).
  Tetradecanoyl-[acp] <=> Tetradecanoic acid. Tetradecanoyl-[acp] + H2O <=> Acyl-carrier protein + Tetradecanoic acid (R08159, EC 3.1.2.14). Catalysed by fatty acid synthase, animal type: FASN.
  Hexadecanoyl-[acp] <=> Hexadecanoic acid. Hexadecanoyl-[acp] + H2O <=> Acyl-carrier protein + Hexadecanoic acid (R01706, EC 2.3.1.85). Catalysed by fatty acid synthase, animal type: FASN.
  Hexadecanoic acid <=> Palmitoyl-CoA. Palmitoyl-CoA + H2O <=> CoA + Hexadecanoic acid (R01274, EC 3.1.2.2, 3.1.2.22). Catalysed by acyl-coenzyme A thioesterase 1/2/4: ACOT4 (125917563); palmitoyl-protein thioesterase: PPT1 (125913537), PPT2 (125938411); acyl-coenzyme A thioesterase 7: ACOT7 (125913170).
  Palmitoyl-CoA + Retinol <=> CoA + Retinyl palmitate (R02367, EC 2.3.1.76). Catalysed by diacylglycerol O-acyltransferase 1: DGAT1; diacylglycerol O-acyltransferase 2-like protein 4: 125931724.
  Links Retinyl palmitate and Hexadecanoic acid + Retinol. Retinyl palmitate + H2O <=> Retinol + Hexadecanoic acid (R02368, EC 3.1.1.-). Catalysed by patatin-like phospholipase domain-containing protein 4: PNPLA4 (125931460).
  Retinol <=> Retinal. Retinol + NAD+ <=> Retinal + NADH + H+ (R02124, EC 1.1.1.1, 1.1.1.105). Catalysed by S-(hydroxymethyl)glutathione dehydrogenase / alcohol dehydrogenase: 125922958; retinol dehydrogenase / 3alpha-hydroxysteroid dehydrogenase: DHRS9; 17beta-estradiol 17-dehydrogenase / all-trans-retinol dehydrogenase (NAD+) / 3alpha(17beta)-hydroxysteroid dehydrogenase (NAD+): 125920256; alcohol dehydrogenase 1/7: 125922957; alcohol dehydrogenase 4: ADH4 (125922394); all-trans-retinol dehydrogenase (NAD+): SDR16C5 (125924865); dehydrogenase/reductase SDR family member 7C: 125926184.
  Retinal <=> beta-Carotene. beta-Carotene + Oxygen <=> 2 Retinal (R00032, EC 1.13.11.63). Catalysed by beta-carotene 15,15'-dioxygenase: BCO1 (125916591).
  Retinal <=> Retinoate. Retinal + NAD+ + H2O <=> Retinoate + NADH + H+ (R02123, EC 1.2.1.36). Catalysed by retinal dehydrogenase: ALDH1A2 (125910040), ALDH1A3 (125910238), ALDH1A1 (125933982).
  Retinoate <=> all-trans-4-Hydroxyretinoic acid. Retinoate + [Reduced NADPH---hemoprotein reductase] + Oxygen <=> all-trans-4-Hydroxyretinoic acid + [Oxidized NADPH---hemoprotein reductase] + H2O (R08392, EC 1.14.14.1, 1.14.14.-). Catalysed by cytochrome P450 family 1 subfamily A1: 125910157; cytochrome P450 family 1 subfamily A2: 125910173; cytochrome P450 family 2 subfamily A: 125916158, 125917829; cytochrome P450 family 2 subfamily B: 125915742; cytochrome P450 family 2 subfamily C: 125932819, 125933400; cytochrome P450 family 2 subfamily S1: 125915127; cytochrome P450 family 2 subfamily W1: 125928434; cytochrome P450 family 3 subfamily A: 125928549; cytochrome P450 family 26 subfamily A: 125932818; cytochrome P450 family 26 subfamily B: 125937097; cytochrome P450 family 26 subfamily C: 125933391.
  Retinal <=> Retinoate. Retinal + Oxygen + H2O <=> Retinoate + Hydrogen peroxide (R02125, EC 1.2.3.1). Catalysed by aldehyde oxidase: 125911786.
  Links Retinol and Retinyl ester. Acyl-CoA + Retinol <=> CoA + Retinyl ester (R02366, EC 2.3.1.76). Catalysed by diacylglycerol O-acyltransferase 1: DGAT1; diacylglycerol O-acyltransferase 2-like protein 4: 125931724.
  Links Retinyl ester and 11-cis-Retinol. Retinyl ester + H2O <=> 11-cis-Retinol + Fatty acid (R08388, EC 3.1.1.64). Catalysed by retinoid isomerohydrolase / lutein isomerase: RPE65 (125912519).
  11-cis-Retinol <=> 11-cis-Retinyl palmitate. Palmitoyl-CoA + 11-cis-Retinol <=> CoA + 11-cis-Retinyl palmitate (R08381, EC 2.3.1.76). Catalysed by diacylglycerol O-acyltransferase 1: DGAT1.
  11-cis-Retinol <=> 11-cis-Retinyl palmitate. Palmitoylphosphatidylcholine + 11-cis-Retinol <=> 11-cis-Retinyl palmitate + 2-Acyl-sn-glycero-3-phosphocholine (R08389, EC 2.3.1.135). Catalysed by phosphatidylcholine-retinol O-acyltransferase: LRAT (125923781).
  Retinol <=> Retinal. Retinol + NADP+ <=> Retinal + NADPH + H+ (R08379, EC 1.1.1.300, 1.1.1.-). Catalysed by short-chain dehydrogenase/reductase 3: DHRS3 (125913099); dehydrogenase/reductase SDR family member 4: 125909672; retinol dehydrogenase 10: RDH10 (125924614); retinol dehydrogenase 11: RDH11 (125909420); retinol dehydrogenase 12: RDH12 (125909419); retinol dehydrogenase 13: RDH13 (125915538).
  Links Retinol and Retinyl ester. Phosphatidylcholine + Retinol <=> 2-Acyl-sn-glycero-3-phosphocholine + Retinyl ester (R08387, EC 2.3.1.135). Catalysed by phosphatidylcholine-retinol O-acyltransferase: LRAT.
  CoA <=> Acyl-carrier protein. CoA + Apo-[acyl-carrier protein] <=> Adenosine 3',5'-bisphosphate + Acyl-carrier protein (R01625, EC 2.7.8.-). Catalysed by 4'-phosphopantetheinyl transferase: AASDHPPT (125910422).
  Pantetheine 4'-phosphate <=> Dephospho-CoA. Dephospho-CoA + H2O <=> Pantetheine 4'-phosphate + AMP (R03036, EC 3.6.1.9). Catalysed by ectonucleotide pyrophosphatase/phosphodiesterase family member 1/3: ENPP3 (125938915), ENPP1 (125938916).
  Acetyl-CoA <=> Malonyl-CoA. Malonyl-CoA <=> Acetyl-CoA + CO2 (R00233, EC 4.1.1.9). Catalysed by malonyl-CoA decarboxylase: MLYCD (125916337).
  Malonyl-CoA <=> Very-long-chain 3-oxoacyl-CoA. Very-long-chain acyl-CoA + Malonyl-CoA <=> Very-long-chain 3-oxoacyl-CoA + CO2 + CoA (R10825, EC 2.3.1.199). Catalysed by elongation of very long chain fatty acids protein 6: ELOVL6; elongation of very long chain fatty acids protein 2: ELOVL2 (125939568); elongation of very long chain fatty acids protein 5: ELOVL5 (125938580); elongation of very long chain fatty acids protein 1: ELOVL1 (125912681); elongation of very long chain fatty acids protein 3: ELOVL3 (125933527); elongation of very long chain fatty acids protein 4: ELOVL4 (125938654); elongation of very long chain fatty acids protein 7: ELOVL7 (125934926).
  Acetoacetyl-CoA <=> Acetoacetate. Succinyl-CoA + Acetoacetate <=> Succinate + Acetoacetyl-CoA (R00410, EC 2.8.3.5). Catalysed by 3-oxoacid CoA-transferase: 125913700, OXCT1 (125935007).
  Acetoacetyl-CoA <=> Acetoacetate. ATP + Acetoacetate + CoA <=> AMP + Diphosphate + Acetoacetyl-CoA (R01357, EC 6.2.1.16). Catalysed by acetoacetyl-CoA synthetase: AACS (125915028).
  Cholesterol <=> Cholesterol sulfate. Cholesterol + Sulfate <=> Cholesterol sulfate + H2O (R08941, EC 3.1.6.2). Catalysed by steryl-sulfatase: STS (125931461).
  Cholesterol <=> Cholesterol sulfate. Cholesterol + 3'-Phosphoadenylyl sulfate <=> Cholesterol sulfate + Adenosine 3',5'-bisphosphate (R08977, EC 2.8.2.2). Catalysed by alcohol sulfotransferase: SULT2B1 (125916137).
  3alpha,7alpha-Dihydroxy-5beta-cholestane <=> 3alpha,7alpha,12alpha-Trihydroxy-5beta-cholestane. 3alpha,7alpha-Dihydroxy-5beta-cholestane + [Reduced NADPH---hemoprotein reductase] + Oxygen <=> 3alpha,7alpha,12alpha-Trihydroxy-5beta-cholestane + [Oxidized NADPH---hemoprotein reductase] + H2O (R07204, EC 1.14.14.139). Catalysed by sterol 12-alpha-hydroxylase: 125922037.
  Chenodeoxycholoyl-CoA <=> Chenodeoxycholate. Chenodeoxycholoyl-CoA + AMP + Diphosphate <=> Chenodeoxycholate + CoA + ATP (R08743, EC 6.2.1.7). Catalysed by solute carrier family 27 (fatty acid transporter), member 5: SLC27A5.
  Episterol <=> 5,7,24(28)-Ergostatrienol. Episterol + 2 Ferrocytochrome b5 + Oxygen + 2 H+ <=> 5,7,24(28)-Ergostatrienol + 2 Ferricytochrome b5 + 2 H2O (R07505). Catalysed by Delta7-sterol 5-desaturase: SC5D.
  24-Methylenecholesterol <=> 24-epi-Campesterol. 24-Methylenecholesterol + NADPH + H+ <=> 24-epi-Campesterol + NADP+ (R11096, EC 1.3.1.-). Catalysed by Delta24-sterol reductase: DHCR24.
  beta-Alanine <=> beta-Alanyl-L-lysine. ATP + L-Lysine + beta-Alanine <=> ADP + Orthophosphate + beta-Alanyl-L-lysine (R00910, EC 6.3.2.11). Catalysed by carnosine synthase: CARNS1 (125930596).
  beta-Alanine <=> Carnosine. ATP + L-Histidine + beta-Alanine <=> ADP + Orthophosphate + Carnosine (R01164, EC 6.3.2.11). Catalysed by carnosine synthase: CARNS1.
  Carnosine <=> beta-Alanyl-N(pi)-methyl-L-histidine. S-Adenosyl-L-methionine + Carnosine <=> S-Adenosyl-L-homocysteine + beta-Alanyl-N(pi)-methyl-L-histidine (R02144, EC 2.1.1.22). Catalysed by carnosine N-methyltransferase: CARNMT1 (125925146).
  beta-Alanine <=> Carnosine. Carnosine + H2O <=> beta-Alanine + L-Histidine (R01166, EC 3.4.13.18, 3.4.13.20). Catalysed by beta-Ala-His dipeptidase: CNDP1 (125914623); cytosolic nonspecific dipeptidase: CNDP2 (125914362).
  beta-Alanine + N(pi)-Methyl-L-histidine <=> beta-Alanyl-N(pi)-methyl-L-histidine. ATP + N(pi)-Methyl-L-histidine + beta-Alanine <=> ADP + Orthophosphate + beta-Alanyl-N(pi)-methyl-L-histidine (R03286, EC 6.3.2.11). Catalysed by carnosine synthase: CARNS1.
  beta-Alanine + N(pi)-Methyl-L-histidine <=> beta-Alanyl-N(pi)-methyl-L-histidine. beta-Alanyl-N(pi)-methyl-L-histidine + H2O <=> beta-Alanine + N(pi)-Methyl-L-histidine (R03288, EC 3.4.13.20). Catalysed by beta-Ala-His dipeptidase: CNDP1.
  3-Oxopropanoate <=> beta-Alanine. beta-Alanine + 2-Oxoglutarate <=> 3-Oxopropanoate + L-Glutamate (R00908, EC 2.6.1.19). Catalysed by 4-aminobutyrate aminotransferase / (S)-3-amino-2-methylpropionate transaminase: ABAT.
  Propanoyl-CoA <=> (S)-Methylmalonyl-CoA. (S)-Methylmalonyl-CoA <=> Propanoyl-CoA + CO2 (R00923, EC 4.1.1.-). Catalysed by ethylmalonyl-CoA/methylmalonyl-CoA decarboxylase: ECHDC1 (125938903).
  Methylmalonate <=> (R)-Methylmalonyl-CoA. Methylmalonate + CoA + ATP <=> (R)-Methylmalonyl-CoA + AMP + Diphosphate (R03383, EC 6.2.1.-). Catalysed by malonyl-CoA/methylmalonyl-CoA synthetase: ACSF3 (125916544).
  Propanoyl-CoA <=> 2-Methylacetoacetyl-CoA. Propanoyl-CoA + Acetyl-CoA <=> CoA + 2-Methylacetoacetyl-CoA (R00927, EC 2.3.1.16). Catalysed by acetyl-CoA acyltransferase 2: ACAA2; acetyl-CoA acyltransferase: 125937109, HADHB; acetyl-CoA acyltransferase 1: ACAA1.
  Propanoyl-CoA <=> Enzyme N6-(S-propyldihydrolipoyl)lysine. Propanoyl-CoA + Enzyme N6-(dihydrolipoyl)lysine <=> CoA + Enzyme N6-(S-propyldihydrolipoyl)lysine (R10998, EC 2.3.1.168). Catalysed by 2-oxoisovalerate dehydrogenase E2 component (dihydrolipoyl transacylase): DBT.
  2,5-Dichloro-4-oxohex-2-enedioate <=> 2,5-Dichloro-carboxymethylenebut-2-en-4-olide. 2,5-Dichloro-carboxymethylenebut-2-en-4-olide + H2O <=> 2,5-Dichloro-4-oxohex-2-enedioate (R06835, EC 3.1.1.45). Catalysed by carboxymethylenebutenolidase: CMBL (125934718).
  L-Glutamate <=> L-Glutamine. L-Glutamine + H2O <=> L-Glutamate + Ammonia (R00256, EC 3.5.1.2, 6.3.5.5). Catalysed by glutaminase: GLS (125911437), GLS2 (125920250); carbamoyl-phosphate synthase / aspartate carbamoyltransferase / dihydroorotase: CAD.
  2-Oxoglutaramate <=> 2-Oxoglutarate. 2-Oxoglutaramate + H2O <=> 2-Oxoglutarate + Ammonia (R00269, EC 3.5.1.3). Catalysed by omega-amidase: NIT2 (125921751).
  L-Glutamate <=> (S)-1-Pyrroline-5-carboxylate. (S)-1-Pyrroline-5-carboxylate + NAD+ + 2 H2O <=> L-Glutamate + NADH + H+ (R00707, EC 1.2.1.88). Catalysed by 1-pyrroline-5-carboxylate dehydrogenase: ALDH4A1.
  2-Oxoglutarate <=> L-Glutamate. L-Glutamate + NAD+ + H2O <=> 2-Oxoglutarate + Ammonia + NADH + H+ (R00243, EC 1.4.1.3). Catalysed by glutamate dehydrogenase (NAD(P)+): GLUD1.
  Glycine + 2-Oxoglutarate <=> Glyoxylate + L-Glutamate. Glycine + H2O + Oxygen <=> Glyoxylate + Ammonia + Hydrogen peroxide (R00366, EC 1.4.3.3). Catalysed by D-amino-acid oxidase: DAO (125914066).
  Glyoxylate <=> Glycolate. Glycolate + NADP+ <=> Glyoxylate + NADPH + H+ (R00465, EC 1.1.1.79). Catalysed by glyoxylate/hydroxypyruvate reductase: GRHPR.
  Glyoxylate <=> (4R)-4-Hydroxy-2-oxoglutarate. (4R)-4-Hydroxy-2-oxoglutarate <=> Pyruvate + Glyoxylate (R00471, EC 4.1.3.16). Catalysed by 4-hydroxy-2-oxoglutarate aldolase: HOGA1 (125932841).
